One subsystem of AGORA2 Streptococcus mutans U2A, a genome-scale metabolic model of Streptococcus mutans U2A, version 2.01: 7 reactions and 14 genes.

1. (2E,6E)-farnesyl-diphosphate diphosphate-lyase(alpha-farnesene-forming)
   Farnesyl diphosphate ⇌ alpha-Farnesene + Diphosphate  (cytosol)
   Genes: SMU86_RS04085 or WP_002276096.1

2. Hydroxymethylglutaryl CoA reductase (ir), EC 1.1.1.88
   2 H+ + Hydroxymethylglutaryl-CoA + 2 NADH → CoA + (R)-mevalonate + 2 NAD+  (cytosol)
   Genes: SMU86_RS04730
   MetaNetX MNXR14942

3. Mevalonate Kinase (ATP) Cytosol
   ATP + (R)-mevalonate → (R)-5-phosphonatomevalonate(3-) + ADP + H+  (cytosol)
   Genes: (WP_002284868.1 or SMU86_RS06995) or (SMU86_RS02955 or WP_002268412.1)
   MetaNetX MNXR3507

4. Phosphomevalonate Kinase, Cytosol
   (R)-5-phosphonatomevalonate(3-) + ATP → (R)-5-Diphosphomevalonate + ADP  (cytosol)
   Genes: SMU86_RS04750 or WP_002263657.1
   MetaNetX MNXR69766

5. Diphosphomevalonate Decarboxylase, Cytosol
   (R)-5-Diphosphomevalonate + ATP → ADP + CO2 + Isopentenyl diphosphate + phosphate  (cytosol)
   Genes: SMU86_RS04755 or WP_050557198.1
   MetaNetX MNXR68753

6. Isopentenyl-Diphosphate D-Isomerase, EC 5.3.3.2
   Isopentenyl diphosphate ⇌ Dimethylallyl diphosphate  (cytosol)
   Genes: SMU86_RS04745
   Rhea 23287; KEGG R01123; MetaNetX MNXR100796

7. Hydroxymethylglutaryl CoA synthase, EC 2.3.3.10
   CoA + H+ + Hydroxymethylglutaryl-CoA ⇌ Acetoacetyl-CoA + Acetyl-CoA + H2O  (cytosol)
   Genes: SMU86_RS04725 or I6L88_RS04605 [WP_002267988.1]
   MetaNetX MNXR100660

Genes: SMU86_RS04755, WP_050557198.1, SMU86_RS04085, WP_002276096.1, SMU86_RS04730, SMU86_RS04725, I6L88_RS04605, SMU86_RS04745, WP_002284868.1, SMU86_RS06995, SMU86_RS02955, WP_002268412.1, SMU86_RS04750, WP_002263657.1

Subsystem: Squalene and cholesterol synthesis